Cardiolipin Biosynthesis CL(22:5(7Z,10Z,13Z,16Z,19Z)/16:1(9Z)/14:0/22:6(4Z,7Z,10Z,13Z,16Z,19Z)) (SMP0316987)

Organism: Mus musculus
Category: Metabolite Pathway / Metabolic

Summary
Cardiolipin (CL) is an important component of the inner mitochondrial membrane where it constitutes about 20% of the total lipid composition. It is essential for the optimal function of numerous enzymes that are involved in mitochondrial energy metabolism (Wikipedia). Cardiolipin biosynthesis occurs mainly in the mitochondria, but there also exists an alternative synthesis route for CDP-diacylglycerol that takes place in the endoplasmic reticulum. This second route may supplement this pathway. All membrane-localized enzymes are coloured dark green in the image. First, dihydroxyacetone phosphate (or glycerone phosphate) from glycolysis is used by the cytosolic enzyme glycerol-3-phosphate dehydrogenase [NAD(+)] to synthesize sn-glycerol 3-phosphate. Second, the mitochondrial outer membrane enzyme glycerol-3-phosphate acyltransferase esterifies an acyl-group to the sn-1 position of sn-glycerol 3-phosphate to form 1-acyl-sn-glycerol 3-phosphate (lysophosphatidic acid or LPA). Third, the enzyme 1-acyl-sn-glycerol-3-phosphate acyltransferase converts LPA into phosphatidic acid (PA or 1,2-diacyl-sn-glycerol 3-phosphate) by esterifying an acyl-group to the sn-2 position of the glycerol backbone. PA is then transferred to the inner mitochondrial membrane to continue cardiolipin synthesis. Fourth, magnesium-dependent phosphatidate cytidylyltransferase catalyzes the conversion of PA into CDP-diacylglycerol. Fifth, CDP-diacylglycerol--glycerol-3-phosphate 3-phosphatidyltransferase synthesizes phosphatidylglycerophosphate (PGP). Sixth, phosphatidylglycerophosphatase and protein-tyrosine phosphatase dephosphorylates PGP to form phosphatidylglycerol (PG). Last, cardiolipin synthase catalyzes the synthesis of cardiolipin by transferring a phosphatidyl group from a second CDP-diacylglycerol to PG. It requires a divalent metal cation cofactor.

References
PMID 3027100, PMID 3755721, PMID 3015943, PMID 1721057, PMID 16682971, PMID 16141072